# Biosynthesis of nucleotide sugars - Pseudomonas syringae CC1557
KEGG pathway psyr01250
Organism: Pseudomonas syringae CC1557 (Prokaryotes > Bacteria > other Gammaproteobacteria > Pseudomonas)
Projected from a reference pathway through KEGG orthologs, so not all of it need apply to this organism.
Class: Pathway map

UDP-MurNAc biosynthesis, Fru-6P => UDP-MurNAc (module M00995, complete in this genome):
1) D-Fructose 6-phosphate => D-Glucosamine 6-phosphate. L-Glutamine + D-Fructose 6-phosphate <=> L-Glutamate + D-Glucosamine 6-phosphate (R00768, EC 2.6.1.16). Catalysed by glutamine---fructose-6-phosphate transaminase (isomerizing): N018_25760.
2) D-Glucosamine 6-phosphate => alpha-D-Glucosamine 1-phosphate. alpha-D-Glucosamine 1-phosphate <=> D-Glucosamine 6-phosphate (R02060, EC 5.4.2.10). Catalysed by phosphoglucosamine mutase: glmM (N018_04280).
3) alpha-D-Glucosamine 1-phosphate => N-Acetyl-alpha-D-glucosamine 1-phosphate. Acetyl-CoA + alpha-D-Glucosamine 1-phosphate <=> CoA + N-Acetyl-alpha-D-glucosamine 1-phosphate (R05332, EC 2.3.1.157). Catalysed by bifunctional UDP-N-acetylglucosamine pyrophosphorylase / glucosamine-1-phosphate N-acetyltransferase: glmU (N018_25770).
4) N-Acetyl-alpha-D-glucosamine 1-phosphate => UDP-N-acetyl-alpha-D-glucosamine. UTP + N-Acetyl-alpha-D-glucosamine 1-phosphate <=> Diphosphate + UDP-N-acetyl-alpha-D-glucosamine (R00416, EC 2.7.7.23). Catalysed by bifunctional UDP-N-acetylglucosamine pyrophosphorylase / glucosamine-1-phosphate N-acetyltransferase: glmU.
5) UDP-N-acetyl-alpha-D-glucosamine => UDP-N-acetyl-3-(1-carboxyvinyl)-D-glucosamine. Phosphoenolpyruvate + UDP-N-acetyl-alpha-D-glucosamine <=> UDP-N-acetyl-3-(1-carboxyvinyl)-D-glucosamine + Orthophosphate (R00660, EC 2.5.1.7). Catalysed by UDP-N-acetylglucosamine 1-carboxyvinyltransferase: N018_04545.
6) UDP-N-acetyl-3-(1-carboxyvinyl)-D-glucosamine => UDP-N-acetylmuramate. UDP-N-acetylmuramate + NAD+ <=> UDP-N-acetyl-3-(1-carboxyvinyl)-D-glucosamine + NADH + H+ (R03191, EC 1.3.1.98). Catalysed by UDP-N-acetylmuramate dehydrogenase: N018_18095. Alternatively: UDP-N-acetylmuramate + NADP+ <=> UDP-N-acetyl-3-(1-carboxyvinyl)-D-glucosamine + NADPH + H+ (R03192, EC 1.3.1.98). Catalysed by UDP-N-acetylmuramate dehydrogenase: N018_18095.

GDP-D-Rha4N biosynthesis, Fru-6P => GDP-D-Rha4N (module M01006, complete in this genome):
1) D-Fructose 6-phosphate <=> D-Mannose 6-phosphate. D-Mannose 6-phosphate <=> D-Fructose 6-phosphate (R00772, EC 5.3.1.8). Catalysed by mannose-1-phosphate guanylyltransferase / mannose-6-phosphate isomerase: N018_16570, N018_20410.
2) D-Mannose 6-phosphate <=> D-Mannose 1-phosphate (R01818, EC 5.4.2.8). Catalysed by phosphomannomutase / phosphoglucomutase: N018_00520.
3) D-Mannose 1-phosphate => GDP-mannose. GTP + D-Mannose 1-phosphate <=> Diphosphate + GDP-mannose (R00885, EC 2.7.7.13). Catalysed by mannose-1-phosphate guanylyltransferase / mannose-6-phosphate isomerase: N018_16570, N018_20410.
4) GDP-mannose => GDP-4-dehydro-6-deoxy-D-mannose. GDP-mannose <=> GDP-4-dehydro-6-deoxy-D-mannose + H2O (R00888, EC 4.2.1.47). Catalysed by GDPmannose 4,6-dehydratase: N018_21320.
5) GDP-4-dehydro-6-deoxy-D-mannose => GDP-4-amino-4,6-dideoxy-alpha-D-mannose. GDP-4-amino-4,6-dideoxy-alpha-D-mannose + 2-Oxoglutarate <=> GDP-4-dehydro-6-deoxy-D-mannose + L-Glutamate (R10460, EC 2.6.1.102). Catalysed by perosamine synthetase: N018_16860, N018_16870.

CMP-KDO biosynthesis, ribulose-5P => CMP-KDO (module M00063, complete in this genome):
1) D-Ribulose 5-phosphate => D-Arabinose 5-phosphate. D-Arabinose 5-phosphate <=> D-Ribulose 5-phosphate (R01530, EC 5.3.1.13). Catalysed by arabinose-5-phosphate isomerase: N018_04510.
2) D-Arabinose 5-phosphate => 3-Deoxy-D-manno-octulosonate 8-phosphate. 3-Deoxy-D-manno-octulosonate 8-phosphate + Orthophosphate <=> Phosphoenolpyruvate + D-Arabinose 5-phosphate + H2O (R03254, EC 2.5.1.55). Catalysed by 2-dehydro-3-deoxyphosphooctonate aldolase (KDO 8-P synthase): N018_18895.
3) 3-Deoxy-D-manno-octulosonate 8-phosphate => 3-Deoxy-D-manno-octulosonate. 3-Deoxy-D-manno-octulosonate 8-phosphate + H2O <=> 3-Deoxy-D-manno-octulosonate + Orthophosphate (R03350, EC 3.1.3.45). Catalysed by 3-deoxy-D-manno-octulosonate 8-phosphate phosphatase (KDO 8-P phosphatase): N018_04505.
4) 3-Deoxy-D-manno-octulosonate => CMP-3-deoxy-D-manno-octulosonate. CTP + 3-Deoxy-D-manno-octulosonate <=> Diphosphate + CMP-3-deoxy-D-manno-octulosonate (R03351, EC 2.7.7.38). Catalysed by 3-deoxy-manno-octulosonate cytidylyltransferase (CMP-KDO synthetase): N018_18100.

Und-P-alpha-L-Ara4N biosynthesis, UDP-Glc => UDP-L-Ara4FN => Und-P-alpha-L-Ara4N (module M00761, complete in this genome):
1) UDP-glucose => UDP-glucuronate. UDP-glucose + H2O + 2 NAD+ <=> UDP-glucuronate + 2 NADH + 2 H+ (R00286, EC 1.1.1.22). Catalysed by UDPglucose 6-dehydrogenase: N018_13770.
2) UDP-glucuronate => UDP-L-Ara4O. UDP-glucuronate + NAD+ <=> UDP-L-Ara4O + CO2 + NADH + H+ (R07658, EC 1.1.1.305). Catalysed by UDP-4-amino-4-deoxy-L-arabinose formyltransferase / UDP-glucuronic acid dehydrogenase (UDP-4-keto-hexauronic acid decarboxylating): N018_13795.
3) UDP-L-Ara4O => UDP-L-Ara4N. UDP-L-Ara4O + L-Glutamate <=> UDP-L-Ara4N + 2-Oxoglutarate (R07659, EC 2.6.1.87). Catalysed by UDP-4-amino-4-deoxy-L-arabinose-oxoglutarate aminotransferase: N018_13805.
4) UDP-L-Ara4N => UDP-L-Ara4FN. 10-Formyltetrahydrofolate + UDP-L-Ara4N <=> Tetrahydrofolate + UDP-L-Ara4FN (R07660, EC 2.1.2.13). Catalysed by UDP-4-amino-4-deoxy-L-arabinose formyltransferase / UDP-glucuronic acid dehydrogenase (UDP-4-keto-hexauronic acid decarboxylating): N018_13795.
5) UDP-L-Ara4FN => Undecaprenyl phosphate alpha-L-Ara4FN. UDP-L-Ara4FN + di-trans,poly-cis-Undecaprenyl phosphate <=> Undecaprenyl phosphate alpha-L-Ara4FN + UDP (R07661, EC 2.4.2.53). Catalysed by undecaprenyl-phosphate 4-deoxy-4-formamido-L-arabinose transferase: N018_13800.
6) Undecaprenyl phosphate alpha-L-Ara4FN => Undecaprenyl phosphate alpha-L-Ara4N. Undecaprenyl phosphate alpha-L-Ara4FN + H2O <=> Undecaprenyl phosphate alpha-L-Ara4N + Formate (R07662, EC 3.5.1.-). Catalysed by undecaprenyl phosphate-alpha-L-ara4FN deformylase: N018_13790.

dTDP-L-Rha biosynthesis, Glc-1P => dTDP-L-Rha (module M00793, complete in this genome):
1) D-Glucose 1-phosphate => dTDP-glucose. dTTP + D-Glucose 1-phosphate <=> Diphosphate + dTDP-glucose (R02328, EC 2.7.7.24). Catalysed by glucose-1-phosphate thymidylyltransferase: N018_20965.
2) dTDP-glucose => dTDP-4-oxo-6-deoxy-D-glucose. dTDP-glucose <=> dTDP-4-oxo-6-deoxy-D-glucose + H2O (R06513, EC 4.2.1.46). Catalysed by dTDP-glucose 4,6-dehydratase: N018_20955, N018_24925.
3) dTDP-4-oxo-6-deoxy-D-glucose <=> dTDP-4-dehydro-beta-L-rhamnose (R06514, EC 5.1.3.13). Catalysed by dTDP-4-dehydrorhamnose 3,5-epimerase: N018_20975, N018_24930.
4) dTDP-4-dehydro-beta-L-rhamnose => dTDP-L-rhamnose. dTDP-L-rhamnose + NADP+ <=> dTDP-4-dehydro-beta-L-rhamnose + NADPH + H+ (R02777, EC 1.1.1.133). Catalysed by dTDP-4-dehydrorhamnose reductase: N018_03360, N018_20960.

UDP-MurNAc biosynthesis, anhMurNAc => UDP-MurNAc (module M00996, complete in this genome):
1) 1,6-Anhydro-N-acetyl-beta-muramate => N-Acetylmuramic acid 6-phosphate. ATP + 1,6-Anhydro-N-acetyl-beta-muramate + H2O <=> ADP + N-Acetylmuramic acid 6-phosphate (R12755, EC 2.7.1.170). Catalysed by anhydro-N-acetylmuramic acid kinase: N018_02890.
2) N-Acetylmuramic acid 6-phosphate => N-Acetylmuramate. N-Acetylmuramic acid 6-phosphate + H2O <=> N-Acetylmuramate + Orthophosphate (R11785, EC 3.1.3.105). Catalysed by N-acetyl-D-muramate 6-phosphate phosphatase: N018_07165.
3) N-Acetylmuramate => N-Acetylmuramic acid alpha-1-phosphate. N-Acetylmuramate + ATP <=> N-Acetylmuramic acid alpha-1-phosphate + ADP (R11024, EC 2.7.1.221). Catalysed by N-acetylmuramate 1-kinase: N018_02625.
4) N-Acetylmuramic acid alpha-1-phosphate => UDP-N-acetylmuramate. N-Acetylmuramic acid alpha-1-phosphate + UTP <=> UDP-N-acetylmuramate + Diphosphate (R11025, EC 2.7.7.99). Catalysed by N-acetyl-alpha-D-muramate 1-phosphate uridylyltransferase: N018_02630.

UDP-Glc biosynthesis, Glc => UDP-Glc (module M00549, complete in this genome):
1) alpha-D-Glucose => alpha-D-Glucose 6-phosphate. ATP + alpha-D-Glucose <=> ADP + alpha-D-Glucose 6-phosphate (R01786, EC 2.7.1.2). Catalysed by glucokinase: N018_20100.
2) alpha-D-Glucose 6-phosphate => D-Glucose 1-phosphate. D-Glucose 1-phosphate <=> alpha-D-Glucose 6-phosphate (R00959, EC 5.4.2.2). Catalysed by phosphoglucomutase: N018_11960; phosphomannomutase / phosphoglucomutase: N018_00520.
3) D-Glucose 1-phosphate => UDP-glucose. UTP + D-Glucose 1-phosphate <=> Diphosphate + UDP-glucose (R00289, EC 2.7.7.9). Catalysed by UTP--glucose-1-phosphate uridylyltransferase: N018_11655.

UDP-QuiNAc biosynthesis, UDP-GlcNAc => UDP-QuiNAc (module M01009, complete in this genome):
1) UDP-N-acetyl-alpha-D-glucosamine => UDP-2-acetamido-4-dehydro-2,6-dideoxyglucose. UDP-N-acetyl-alpha-D-glucosamine <=> UDP-2-acetamido-4-dehydro-2,6-dideoxyglucose + H2O (R10266, EC 4.2.1.135). Catalysed by UDP-N-acetylglucosamine 4,6-dehydratase: N018_07240.
2) UDP-2-acetamido-4-dehydro-2,6-dideoxyglucose => UDP-2-acetamido-2,6-dideoxy-alpha-D-glucose. UDP-2-acetamido-4-dehydro-2,6-dideoxyglucose + NADPH + H+ <=> UDP-2-acetamido-2,6-dideoxy-alpha-D-glucose + NADP+ (R12556, EC 1.1.1.426). Catalysed by UDP-N-acetyl-alpha-D-quinovosamine dehydrogenase: N018_07230. Alternatively: UDP-2-acetamido-4-dehydro-2,6-dideoxyglucose + NADH + H+ <=> UDP-2-acetamido-2,6-dideoxy-alpha-D-glucose + NAD+ (R12760, EC 1.1.1.426). Catalysed by UDP-N-acetyl-alpha-D-quinovosamine dehydrogenase: N018_07230.

GDP-D-Rha biosynthesis, GDP-Man => GDP-D-Rha (module M01018, complete in this genome):
1) GDP-mannose => GDP-4-dehydro-6-deoxy-D-mannose. Reaction R00888 (N018_21320), as in step 4 of module M01006.
2) GDP-4-dehydro-6-deoxy-D-mannose => GDP-6-deoxy-D-mannose. GDP-6-deoxy-D-mannose + NAD+ <=> GDP-4-dehydro-6-deoxy-D-mannose + NADH + H+ (R03397, EC 1.1.1.281). Catalysed by GDP-4-dehydro-6-deoxy-D-mannose reductase: N018_21315. Alternatively: GDP-6-deoxy-D-mannose + NADP+ <=> GDP-4-dehydro-6-deoxy-D-mannose + NADPH + H+ (R03399, EC 1.1.1.281). Catalysed by GDP-4-dehydro-6-deoxy-D-mannose reductase: N018_21315.

GDP-DDmanHep biosynthesis, sedoheptulose-7P => GDP-DDmanHep (module M01028, partly present):
1) Sedoheptulose 7-phosphate <=> D-glycero-alpha-D-manno-Heptose 7-phosphate (R09769, EC 5.3.1.28). Catalysed by D-sedoheptulose 7-phosphate isomerase: N018_04635.
2) D-glycero-alpha-D-manno-Heptose 7-phosphate => D-glycero-alpha-D-manno-Heptose 1,7-bisphosphate. Reaction R09770. No gene is listed for this step.
3) D-glycero-alpha-D-manno-Heptose 1,7-bisphosphate => D-glycero-alpha-D-manno-Heptose 1-phosphate. D-glycero-alpha-D-manno-Heptose 1,7-bisphosphate + H2O <=> D-glycero-alpha-D-manno-Heptose 1-phosphate + Orthophosphate (R09771, EC 3.1.3.83). Catalysed by D-glycero-D-manno-heptose 1,7-bisphosphate phosphatase: N018_00035.
4) D-glycero-alpha-D-manno-Heptose 1-phosphate => GDP-D-glycero-alpha-D-manno-heptose. Reaction R09772. No gene is listed for this step.

Further reactions:
* Sedoheptulose 7-phosphate <=> D-glycero-beta-D-manno-Heptose 7-phosphate (R05645, EC 5.3.1.28). Catalysed by D-sedoheptulose 7-phosphate isomerase: N018_04635.
* D-glycero-beta-D-manno-Heptose 1,7-bisphosphate => D-glycero-beta-D-manno-Heptose 1-phosphate. D-glycero-beta-D-manno-Heptose 1,7-bisphosphate + H2O <=> D-glycero-beta-D-manno-Heptose 1-phosphate + Orthophosphate (R05647, EC 3.1.3.82). Catalysed by D-glycero-D-manno-heptose 1,7-bisphosphate phosphatase: N018_00035.
* CDP-4-dehydro-6-deoxy-D-glucose => CDP-4-dehydro-3,6-dideoxy-D-glucose. CDP-4-dehydro-3,6-dideoxy-D-glucose + NAD+ + H2O <=> CDP-4-dehydro-6-deoxy-D-glucose + NADH + H+ (R03391, EC 1.17.1.1). Catalysed by CDP-4-dehydro-6-deoxyglucose reductase, E3: N018_24200.
* CDP-4-dehydro-6-deoxy-D-glucose => CDP-4-dehydro-3,6-dideoxy-D-glucose. CDP-4-dehydro-3,6-dideoxy-D-glucose + NADP+ + H2O <=> CDP-4-dehydro-6-deoxy-D-glucose + NADPH + H+ (R03392, EC 1.17.1.1). Catalysed by CDP-4-dehydro-6-deoxyglucose reductase, E3: N018_24200.
* UDP-N-acetyl-alpha-D-glucosamine <=> UDP-N-acetyl-D-mannosamine (R00420, EC 5.1.3.14). Catalysed by UDP-N-acetylglucosamine 2-epimerase (non-hydrolysing): N018_20520.
* UDP-glucose <=> UDP-alpha-D-galactose (R00291, EC 5.1.3.2). Catalysed by UDP-glucose 4-epimerase: N018_03365.
* GDP-mannose => GDP-D-mannuronate. GDP-mannose + H2O + 2 NAD+ <=> GDP-D-mannuronate + 2 NADH + 2 H+ (R00880, EC 1.1.1.132). Catalysed by GDP-mannose 6-dehydrogenase: N018_20355.
* alpha-D-Glucose 6-phosphate <=> D-Fructose 6-phosphate (R13199, EC 5.3.1.9). Catalysed by glucose-6-phosphate isomerase: N018_21560.
* N-Acetyl-D-glucosamine => N-Acetyl-alpha-D-glucosamine 1-phosphate. N-Acetyl-D-glucosamine + ATP <=> N-Acetyl-alpha-D-glucosamine 1-phosphate + ADP (R08968, EC 2.7.1.162, 2.7.1.-). Catalysed by N-acetylmuramate 1-kinase: N018_02625.
* D-Fructose => D-Fructose 6-phosphate. ATP + D-Fructose <=> ADP + D-Fructose 6-phosphate (R00760, EC 2.7.1.4). Catalysed by fructokinase: N018_15125.

Modules complete in this genome:
* CMP-KDO biosynthesis, ribulose-5P => CMP-KDO (M00063)
* UDP-Glc biosynthesis, Glc => UDP-Glc (M00549)
* Und-P-alpha-L-Ara4N biosynthesis, UDP-Glc => UDP-L-Ara4FN => Und-P-alpha-L-Ara4N (M00761)
* dTDP-L-Rha biosynthesis, Glc-1P => dTDP-L-Rha (M00793)
* UDP-GlcNAc biosynthesis, prokaryotes, Fru-6P => UDP-GlcNAc (M00909)
* UDP-MurNAc biosynthesis, Fru-6P => UDP-MurNAc (M00995)
* GDP-D-Rha4N biosynthesis, Fru-6P => GDP-D-Rha4N (M01006)
* UDP-QuiNAc biosynthesis, UDP-GlcNAc => UDP-QuiNAc (M01009)
* UDP-MurNAc biosynthesis, anhMurNAc => UDP-MurNAc (M00996)
* GDP-Man biosynthesis, Fru-6P => GDP-Man (M01000)
* GDP-D-Rha biosynthesis, GDP-Man => GDP-D-Rha (M01018)
